# Selenocompound metabolism - Listeria monocytogenes HCC23 (serotype 4a)
KEGG pathway lmh00450
Organism: Listeria monocytogenes HCC23 (serotype 4a) (Prokaryotes > Bacteria > Bacilli > Listeria)
Genes are placed on KEGG's reference pathway by orthology. The organism may not use every step.
Class: Metabolism > Metabolism of other amino acids

Reactions
L-Selenocysteine => L-Alanine + Hydrogen selenide. L-Selenocysteine + Reduced acceptor <=> Hydrogen selenide + L-Alanine + Acceptor (R03599, EC 4.4.1.16). Catalysed by cysteine desulfurase / selenocysteine lyase: LMHCC_0189.
L-Selenocysteine => L-Selenocystathionine. O-Phosphorylhomoserine + L-Selenocysteine <=> L-Selenocystathionine + Orthophosphate (R04944, EC 2.5.1.48). Catalysed by cystathionine gamma-synthase: LMHCC_0886.
L-Selenocystathionine => Selenohomocysteine. L-Selenocystathionine + H2O <=> Selenohomocysteine + Ammonia + Pyruvate (R04941, EC 4.4.1.13). Catalysed by cysteine-S-conjugate beta-lyase: LMHCC_0887; cysteine-S-conjugate beta-lyase: LMHCC_0229.
Selenohomocysteine => L-Selenomethionine. Selenohomocysteine + 5-Methyltetrahydropteroyltri-L-glutamate <=> L-Selenomethionine + Tetrahydropteroyltri-L-glutamate (R09365, EC 2.1.1.13, 2.1.1.14). Catalysed by 5-methyltetrahydropteroyltriglutamate--homocysteine methyltransferase: metE (LMHCC_0885); methionine synthase / methylenetetrahydrofolate reductase (NADH): LMHCC_0888.
L-Selenomethionine => Selenomethionyl-tRNA(Met). ATP + L-Selenomethionine + tRNA(Met) <=> AMP + Diphosphate + Selenomethionyl-tRNA(Met) (R04773, EC 6.1.1.10). Catalysed by methionyl-tRNA synthetase: metG (LMHCC_2466).
L-Selenocysteine => L-Selenocystathionine. O-Succinyl-L-homoserine + L-Selenocysteine <=> L-Selenocystathionine + Succinate (R04946, EC 2.5.1.48). Catalysed by cystathionine gamma-synthase: LMHCC_0886.
Selenite => Hydrogen selenide. Hydrogen selenide + 3 NADP+ + 3 H2O <=> Selenite + 3 NADPH + 5 H+ (R03596, EC 1.8.1.9). Catalysed by thioredoxin reductase (NADPH): trxB (LMHCC_0122).
Methylselenic acid => Methaneselenol. 2 NADPH + 2 H+ + Methylselenic acid <=> 2 NADP+ + 2 H2O + Methaneselenol (R09372, EC 1.8.1.9). Catalysed by thioredoxin reductase (NADPH): trxB.
